# Glycolysis / Gluconeogenesis - Citrobacter sp. Y3
KEGG pathway ciy00010
Organism: Citrobacter sp. Y3 (Prokaryotes > Bacteria > Enterobacteria > Citrobacter)
Projected from a reference pathway through KEGG orthologs, so not all of it need apply to this organism.
Only part of this genome's gene assignments is listed here.
Class: Metabolism > Carbohydrate metabolism

## Glycolysis (Embden-Meyerhof pathway), glucose => pyruvate (module M00001, complete in this genome)
(1) alpha-D-Glucose => alpha-D-Glucose 6-phosphate. ATP + alpha-D-Glucose <=> ADP + alpha-D-Glucose 6-phosphate (R01786, EC 2.7.1.2). Catalysed by glucokinase: glk (HAP28_18100).
(2) alpha-D-Glucose 6-phosphate <=> D-Fructose 6-phosphate (R13199, EC 5.3.1.9). Catalysed by glucose-6-phosphate isomerase: pgi (HAP28_23265).
(3) D-Fructose 6-phosphate => D-Fructose 1,6-bisphosphate. ATP + D-Fructose 6-phosphate <=> ADP + D-Fructose 1,6-bisphosphate (R00756, EC 2.7.1.11). Catalysed by 6-phosphofructokinase 1: HAP28_24355; 6-phosphofructokinase 2: pfkB (HAP28_10945).
(4) D-Fructose 1,6-bisphosphate <=> Glycerone phosphate + D-Glyceraldehyde 3-phosphate (R01068, EC 4.1.2.13). Catalysed by fructose-bisphosphate aldolase, class II: fba (HAP28_06610), HAP28_24340; fructose-bisphosphate aldolase, class I: fbaB (HAP28_16400).
(5) Glycerone phosphate <=> D-Glyceraldehyde 3-phosphate. D-Glyceraldehyde 3-phosphate <=> Glycerone phosphate (R01015, EC 5.3.1.1). Catalysed by triosephosphate isomerase (TIM): tpiA (HAP28_23945).
(6) D-Glyceraldehyde 3-phosphate <=> 3-Phospho-D-glyceroyl phosphate. D-Glyceraldehyde 3-phosphate + Orthophosphate + NAD+ <=> 3-Phospho-D-glyceroyl phosphate + NADH + H+ (R01061, EC 1.2.1.12). Catalysed by glyceraldehyde 3-phosphate dehydrogenase (phosphorylating): gapA (HAP28_10710), gap (HAP28_12495), gap (HAP28_13415).
(7) 3-Phospho-D-glyceroyl phosphate <=> 3-Phospho-D-glycerate. ATP + 3-Phospho-D-glycerate <=> ADP + 3-Phospho-D-glyceroyl phosphate (R01512, EC 2.7.2.3). Catalysed by phosphoglycerate kinase: pgk (HAP28_04845).
(8) 3-Phospho-D-glycerate <=> 2-Phospho-D-glycerate. 2-Phospho-D-glycerate <=> 3-Phospho-D-glycerate (R01518, EC 5.4.2.11, 5.4.2.12). Catalysed by 2,3-bisphosphoglycerate-dependent phosphoglycerate mutase: gpmA (HAP28_08380); 2,3-bisphosphoglycerate-independent phosphoglycerate mutase: gpmM (HAP28_00785); 2,3-bisphosphoglycerate-dependent phosphoglycerate mutase: gpmB (HAP28_04920).
(9) 2-Phospho-D-glycerate <=> Phosphoenolpyruvate. 2-Phospho-D-glycerate <=> Phosphoenolpyruvate + H2O (R00658, EC 4.2.1.11). Catalysed by enolase 1/2/3: eno (HAP28_20260).
(10) Phosphoenolpyruvate => Pyruvate. ATP + Pyruvate <=> ADP + Phosphoenolpyruvate (R00200, EC 2.7.1.40). Catalysed by pyruvate kinase: pykF (HAP28_11190), pyk (HAP28_15160).

## Gluconeogenesis, oxaloacetate => fructose-6P (module M00003, complete in this genome)
(1) Oxaloacetate => Phosphoenolpyruvate. ATP + Oxaloacetate <=> ADP + Phosphoenolpyruvate + CO2 (R00341, EC 4.1.1.49). Catalysed by phosphoenolpyruvate carboxykinase (ATP): pckA (HAP28_01930).
(2) Phosphoenolpyruvate <=> 2-Phospho-D-glycerate. Reaction R00658 (eno), as in step 9 of module M00001.
(3) 2-Phospho-D-glycerate <=> 3-Phospho-D-glycerate. Reaction R01518 (gpmA, gpmM, gpmB), as in step 8 of module M00001.
(4) 3-Phospho-D-glycerate <=> 3-Phospho-D-glyceroyl phosphate. Reaction R01512 (pgk), as in step 7 of module M00001.
(5) 3-Phospho-D-glyceroyl phosphate <=> D-Glyceraldehyde 3-phosphate. Reaction R01061 (gapA, gap), as in step 6 of module M00001.
(6) D-Glyceraldehyde 3-phosphate <=> Glycerone phosphate. Reaction R01015 (tpiA), as in step 5 of module M00001.
(7) Glycerone phosphate + D-Glyceraldehyde 3-phosphate <=> D-Fructose 1,6-bisphosphate. Reaction R01068 (fba, HAP28_24340, fbaB), as in step 4 of module M00001.
(8) D-Fructose 1,6-bisphosphate => D-Fructose 6-phosphate. D-Fructose 1,6-bisphosphate + H2O <=> D-Fructose 6-phosphate + Orthophosphate (R00762, EC 3.1.3.11). Catalysed by fructose-1,6-bisphosphatase II: yggF (HAP28_04825), glpX (HAP28_23925); fructose-1,6-bisphosphatase I: fbp (HAP28_22150).

## Pyruvate oxidation, pyruvate => acetyl-CoA (module M00307, complete in this genome)
(1) Pyruvate + Thiamin diphosphate => 2-(alpha-Hydroxyethyl)thiamine diphosphate. Pyruvate + Thiamin diphosphate <=> 2-(alpha-Hydroxyethyl)thiamine diphosphate + CO2 (R00014, EC 1.2.4.1). Catalysed by pyruvate dehydrogenase E1 component: aceE (HAP28_05550).
(2) 2-(alpha-Hydroxyethyl)thiamine diphosphate + Enzyme N6-(lipoyl)lysine <=> [Dihydrolipoyllysine-residue acetyltransferase] S-acetyldihydrolipoyllysine + Thiamin diphosphate (R03270, EC 1.2.4.1). Catalysed by pyruvate dehydrogenase E1 component: aceE.
(3) [Dihydrolipoyllysine-residue acetyltransferase] S-acetyldihydrolipoyllysine <=> Acetyl-CoA + Enzyme N6-(dihydrolipoyl)lysine. Acetyl-CoA + Enzyme N6-(dihydrolipoyl)lysine <=> CoA + [Dihydrolipoyllysine-residue acetyltransferase] S-acetyldihydrolipoyllysine (R02569, EC 2.3.1.12). Catalysed by pyruvate dehydrogenase E2 component (dihydrolipoyllysine-residue acetyltransferase): aceF (HAP28_05555).
* Alternative to steps 1-3: Pyruvate => Acetyl-CoA. Pyruvate + CoA + NAD+ <=> Acetyl-CoA + CO2 + NADH + H+ (R00209, EC 1.2.1.104). Catalysed by pyruvate dehydrogenase E1 component: aceE; dihydrolipoyl dehydrogenase: lpdA (HAP28_05560); pyruvate dehydrogenase E2 component (dihydrolipoyllysine-residue acetyltransferase): aceF. Alternatively: 2 Reduced ferredoxin + Acetyl-CoA + CO2 + 2 H+ <=> 2 Oxidized ferredoxin + Pyruvate + CoA (R01196, EC 1.2.7.1). Catalysed by pyruvate-ferredoxin/flavodoxin oxidoreductase: nifJ (HAP28_12570). Alternatively: Pyruvate + CoA + Oxidized flavodoxin <=> Acetyl-CoA + CO2 + Reduced flavodoxin (R10866, EC 1.2.8.1). Catalysed by pyruvate-ferredoxin/flavodoxin oxidoreductase: nifJ.
(4) Enzyme N6-(dihydrolipoyl)lysine <=> Enzyme N6-(lipoyl)lysine. Enzyme N6-(dihydrolipoyl)lysine + NAD+ <=> Enzyme N6-(lipoyl)lysine + NADH + H+ (R07618, EC 1.8.1.4). Catalysed by dihydrolipoyl dehydrogenase: lpdA.

## Further reactions
* alpha-D-Glucose <=> beta-D-Glucose (R01602, EC 5.1.3.3). Catalysed by aldose 1-epimerase: galM (HAP28_08385).
* beta-D-Glucose => beta-D-Glucose 6-phosphate. ATP + beta-D-Glucose <=> ADP + beta-D-Glucose 6-phosphate (R01600, EC 2.7.1.2). Catalysed by glucokinase: glk.
* alpha-D-Glucose 6-phosphate <=> beta-D-Glucose 6-phosphate (R02739, EC 5.3.1.9). Catalysed by glucose-6-phosphate isomerase: pgi.
* alpha-D-Glucose 6-phosphate <=> beta-D-Fructose 6-phosphate (R02740, EC 5.3.1.9). Catalysed by glucose-6-phosphate isomerase: pgi.
* Pyruvate <=> Phosphoenolpyruvate. ATP + Pyruvate + H2O <=> AMP + Phosphoenolpyruvate + Orthophosphate (R00199, EC 2.7.9.2). Catalysed by pyruvate, water dikinase: ppsA (HAP28_11045).
* Acetate => Acetyl-CoA. ATP + Acetate + CoA <=> AMP + Diphosphate + Acetyl-CoA (R00235, EC 6.2.1.1). Catalysed by acetyl-CoA synthetase: acs (HAP28_23010).
* Acetaldehyde <=> Acetate. Acetaldehyde + NADP+ + H2O <=> Acetate + NADPH + H+ (R00711, EC 1.2.1.-). Catalysed by aldehyde dehydrogenase: aldB (HAP28_00890).
* Ethanol <=> Acetaldehyde. Ethanol + NADP+ <=> Acetaldehyde + NADPH + H+ (R00746, EC 1.1.1.2). Catalysed by alcohol/geraniol dehydrogenase (NADP+): HAP28_21875.
* Ethanol <=> Acetaldehyde. Ethanol + NAD+ <=> Acetaldehyde + NADH + H+ (R00754, EC 1.1.1.1). Catalysed by alcohol dehydrogenase: eutG (HAP28_18420); acetaldehyde dehydrogenase / alcohol dehydrogenase: adhE (HAP28_13150).
* D-Glucose 1-phosphate => alpha-D-Glucose. D-Glucose 1-phosphate + H2O <=> alpha-D-Glucose + Orthophosphate (R00947, EC 3.1.3.10). Catalysed by glucose-1-phosphatase: agp (HAP28_09960); glucose-1-phosphatase: yihX (HAP28_24455).
* D-Glucose 1-phosphate <=> alpha-D-Glucose 6-phosphate (R00959, EC 5.4.2.2). Catalysed by phosphoglucomutase: pgm (HAP28_08000).
* D-Glucose => alpha-D-Glucose 6-phosphate. Protein N(pi)-phospho-L-histidine + D-Glucose <=> Protein histidine + alpha-D-Glucose 6-phosphate (R02738, EC 2.7.1.199). Catalysed by sugar PTS system EIIA component: crr (HAP28_18300); glucose PTS system EIICB or EIICBA component: ptsG (HAP28_10370); maltose/glucose PTS system EIICB component: HAP28_18125; glucose PTS system EIICBA or EIICB component: HAP28_07235.
* Salicin => Salicin 6-phosphate. Protein N(pi)-phospho-L-histidine + Salicin <=> Protein histidine + Salicin 6-phosphate (R04394, EC 2.7.1.-). Catalysed by beta-glucoside (arbutin/salicin/cellobiose) PTS system EIICB component: ascF (HAP28_19990); sugar PTS system EIIA component: crr.
* Arbutin => Arbutin 6-phosphate. Protein N(pi)-phospho-L-histidine + Arbutin <=> Protein histidine + Arbutin 6-phosphate (R05132, EC 2.7.1.-). Catalysed by beta-glucoside (arbutin/salicin/cellobiose) PTS system EIICB component: ascF; sugar PTS system EIIA component: crr.

## Modules complete in this genome
* Glycolysis, core module involving three-carbon compounds (M00002)
* Gluconeogenesis, oxaloacetate => fructose-6P (M00003)
* Glycolysis (Embden-Meyerhof pathway), glucose => pyruvate (M00001)
* Pyruvate oxidation, pyruvate => acetyl-CoA (M00307)
